Metabolic pathways - Pseudalgibacter alginicilyticus (part 3 of 6)
KEGG pathway ahz01100
Organism: Pseudalgibacter alginicilyticus (Prokaryotes > Bacteria > Bacteroidota > Pseudalgibacter)
Projected from a reference pathway through KEGG orthologs, so not all of it need apply to this organism.

Tetrahydrofolate biosynthesis, GTP => THF (module M00126, partly present):
11. Dihydropteroate <=> Dihydrofolate. ATP + Dihydropteroate + L-Glutamate <=> ADP + Orthophosphate + Dihydrofolate (R02237, EC 6.3.2.12, 6.3.2.17). Catalysed by dihydrofolate synthase / folylpolyglutamate synthase: APS56_13795.
12. Dihydrofolate <=> Tetrahydrofolate. Tetrahydrofolate + NAD+ <=> Dihydrofolate + NADH + H+ (R00936, EC 1.5.1.3). Catalysed by dihydrofolate reductase: APS56_08840. Alternatively: Tetrahydrofolate + NADP+ <=> Dihydrofolate + NADPH + H+ (R00939, EC 1.5.1.3). Catalysed by dihydrofolate reductase: APS56_08840.

Reductive citrate cycle (Arnon-Buchanan cycle) (module M00173, partly present):
1. Acetyl-CoA <=> Pyruvate. Reaction R01196 (APS56_12455), as in the alternative to steps 1-3 of module M00307. Alternatively: Reaction R10866 (APS56_12455), as in the alternative to steps 1-3 of module M00307.
2. Pyruvate <=> Phosphoenolpyruvate. Reaction R00199 or R00206. No gene is listed for this step.
3. Phosphoenolpyruvate <=> Oxaloacetate. Orthophosphate + Oxaloacetate <=> H2O + Phosphoenolpyruvate + CO2 (R00345, EC 4.1.1.31). Catalysed by phosphoenolpyruvate carboxylase: APS56_09465.
Alternative to steps 2-3: Pyruvate <=> Oxaloacetate. ATP + Pyruvate + HCO3- <=> ADP + Orthophosphate + Oxaloacetate (R00344, EC 6.4.1.1). Catalysed by pyruvate carboxylase: APS56_07990.
4. Oxaloacetate <=> (S)-Malate. Reaction R00342 (APS56_13830), as in step 10 of module M00009.
5. (S)-Malate <=> Fumarate. Reaction R01082 (fumC), as in step 9 of module M00009.
6. Fumarate <=> Succinate. Reaction R02164 (sdhA, APS56_11735, APS56_11745), as in step 8 of module M00009.
7. Succinate <=> Succinyl-CoA. Reaction R00405 (APS56_02010, sucC), as in step 7 of module M00009.
8. Succinyl-CoA <=> 2-Oxoglutarate. Reaction R01197. No gene is listed for this step.
9. 2-Oxoglutarate <=> Isocitrate. Reaction R00267 (APS56_00070), as in step 3 of module M00009.
10. Isocitrate <=> cis-Aconitate. Reaction R01900 (APS56_16610, APS56_16615), as in step 2 of module M00009.
11. cis-Aconitate <=> Citrate. Reaction R01325 (APS56_16610, APS56_16615), as in step 2 of module M00009.
12. Citrate <=> (3S)-Citryl-CoA. Reaction R01322. No gene is listed for this step.
13. (3S)-Citryl-CoA <=> Oxaloacetate + Acetyl-CoA. Reaction R00354. No gene is listed for this step.

Pentose phosphate pathway (Pentose phosphate cycle) (module M00004, partly present):
1. beta-D-Glucose 6-phosphate <=> D-Glucono-1,5-lactone 6-phosphate. Reaction R02736 or R10907. No gene is listed for this step.
2. D-Glucono-1,5-lactone 6-phosphate <=> 6-Phospho-D-gluconate. D-Glucono-1,5-lactone 6-phosphate + H2O <=> 6-Phospho-D-gluconate (R02035, EC 3.1.1.31). Catalysed by 6-phosphogluconolactonase: APS56_12550.
3. 6-Phospho-D-gluconate <=> D-Ribulose 5-phosphate. 6-Phospho-D-gluconate + NADP+ <=> D-Ribulose 5-phosphate + CO2 + NADPH + H+ (R01528, EC 1.1.1.44). Catalysed by 6-phosphogluconate dehydrogenase: APS56_15100. Alternatively: 6-Phospho-D-gluconate + NAD+ <=> D-Ribulose 5-phosphate + CO2 + NADH + H+ (R10221, EC 1.1.1.343). Catalysed by 6-phosphogluconate dehydrogenase: APS56_15100.
4. D-Ribulose 5-phosphate <=> D-Xylulose 5-phosphate. Reaction R01529 (APS56_08405), as in step 4 of module M00007.
5. From the product of step 3: D-Ribulose 5-phosphate <=> D-Ribose 5-phosphate. Reaction R01056 (APS56_10965), as in step 5 of module M00007.
6. D-Ribose 5-phosphate + D-Xylulose 5-phosphate <=> Sedoheptulose 7-phosphate + D-Glyceraldehyde 3-phosphate. Reaction R01641 (APS56_00565), as in step 3 of module M00007.
7. Sedoheptulose 7-phosphate + D-Glyceraldehyde 3-phosphate <=> D-Erythrose 4-phosphate + D-Fructose 6-phosphate. Reaction R08575 (APS56_00570), as in step 2 of module M00007.
8. D-Erythrose 4-phosphate + D-Xylulose 5-phosphate <=> D-Fructose 6-phosphate + D-Glyceraldehyde 3-phosphate. Reaction R01067 (APS56_00565), as in step 1 of module M00007.
9. D-Fructose 6-phosphate <=> alpha-D-Glucose 6-phosphate. alpha-D-Glucose 6-phosphate <=> D-Fructose 6-phosphate (R13199, EC 5.3.1.9). Catalysed by glucose-6-phosphate isomerase: pgi (APS56_12155).
10. alpha-D-Glucose 6-phosphate <=> beta-D-Glucose 6-phosphate (R02739, EC 5.3.1.9). Catalysed by glucose-6-phosphate isomerase: pgi.

KDO2-lipid A biosynthesis, Raetz pathway, LpxL-LpxM type (module M00060, partly present):
1. UDP-N-acetyl-alpha-D-glucosamine <=> UDP-3-O-(3-hydroxytetradecanoyl)-N-acetylglucosamine. (3R)-3-Hydroxytetradecanoyl-[acyl-carrier protein] + UDP-N-acetyl-alpha-D-glucosamine <=> Acyl-carrier protein + UDP-3-O-(3-hydroxytetradecanoyl)-N-acetylglucosamine (R04567, EC 2.3.1.129). Catalysed by UDP-N-acetylglucosamine acyltransferase: APS56_02025.
2. UDP-3-O-(3-hydroxytetradecanoyl)-N-acetylglucosamine <=> UDP-3-O-(3-hydroxytetradecanoyl)-D-glucosamine. UDP-3-O-(3-hydroxytetradecanoyl)-N-acetylglucosamine + H2O <=> UDP-3-O-(3-hydroxytetradecanoyl)-D-glucosamine + Acetate (R04587, EC 3.5.1.108). Catalysed by UDP-3-O-[3-hydroxymyristoyl] N-acetylglucosamine deacetylase / 3-hydroxyacyl-[acyl-carrier-protein] dehydratase: APS56_02030.
3. UDP-3-O-(3-hydroxytetradecanoyl)-D-glucosamine <=> UDP-2,3-bis(3-hydroxytetradecanoyl)glucosamine. UDP-3-O-(3-hydroxytetradecanoyl)-D-glucosamine + (3R)-3-Hydroxytetradecanoyl-[acyl-carrier protein] <=> UDP-2,3-bis(3-hydroxytetradecanoyl)glucosamine + Acyl-carrier protein (R04550, EC 2.3.1.191). Catalysed by UDP-3-O-[3-hydroxymyristoyl] glucosamine N-acyltransferase: APS56_02015, APS56_02035, APS56_13855.
4. UDP-2,3-bis(3-hydroxytetradecanoyl)glucosamine <=> Lipid X. UDP-2,3-bis(3-hydroxytetradecanoyl)glucosamine + H2O <=> UMP + Lipid X (R04549, EC 3.6.1.54). Catalysed by UDP-2,3-diacylglucosamine hydrolase: APS56_11300.
5. UDP-2,3-bis(3-hydroxytetradecanoyl)glucosamine + Lipid X <=> Lipid A disaccharide. UDP-2,3-bis(3-hydroxytetradecanoyl)glucosamine + Lipid X <=> UDP + Lipid A disaccharide (R04606, EC 2.4.1.182). Catalysed by lipid-A-disaccharide synthase: APS56_08535.
6. Lipid A disaccharide <=> 2,3,2'3'-Tetrakis(3-hydroxytetradecanoyl)-D-glucosaminyl-1,6-beta-D-glucosamine 1,4'-bisphosphate. ATP + Lipid A disaccharide <=> ADP + 2,3,2'3'-Tetrakis(3-hydroxytetradecanoyl)-D-glucosaminyl-1,6-beta-D-glucosamine 1,4'-bisphosphate (R04657, EC 2.7.1.130). Catalysed by tetraacyldisaccharide 4'-kinase: APS56_14710.
7. 2,3,2'3'-Tetrakis(3-hydroxytetradecanoyl)-D-glucosaminyl-1,6-beta-D-glucosamine 1,4'-bisphosphate <=> 3-Deoxy-D-manno-octulosonyl-lipid IV(A). 2,3,2'3'-Tetrakis(3-hydroxytetradecanoyl)-D-glucosaminyl-1,6-beta-D-glucosamine 1,4'-bisphosphate + CMP-3-deoxy-D-manno-octulosonate <=> 3-Deoxy-D-manno-octulosonyl-lipid IV(A) + CMP (R04658, EC 2.4.99.12). Catalysed by 3-deoxy-D-manno-octulosonic-acid transferase: APS56_08905.
8. 3-Deoxy-D-manno-octulosonyl-lipid IV(A) <=> KDO2-lipid IVA. 3-Deoxy-D-manno-octulosonyl-lipid IV(A) + CMP-3-deoxy-D-manno-octulosonate <=> KDO2-lipid IVA + CMP (R05074, EC 2.4.99.13). Catalysed by 3-deoxy-D-manno-octulosonic-acid transferase: APS56_08905.
9. KDO2-lipid IVA <=> Lauroyl-KDO2-lipid IV(A). Dodecanoyl-[acyl-carrier protein] + KDO2-lipid IVA <=> Lauroyl-KDO2-lipid IV(A) + Acyl-carrier protein (R05146, EC 2.3.1.241). Catalysed by Kdo2-lipid IVA lauroyltransferase/acyltransferase: APS56_01590, APS56_14585.
10. Lauroyl-KDO2-lipid IV(A) <=> KDO2-lipid A. Reaction R05075. No gene is listed for this step.

Glycolysis (Embden-Meyerhof pathway), glucose => pyruvate (module M00001, partly present):
1. alpha-D-Glucose <=> alpha-D-Glucose 6-phosphate. Reaction R01786 or R02189 or R09085. No gene is listed for this step.
2. alpha-D-Glucose 6-phosphate <=> D-Fructose 6-phosphate. Reaction R13199 (pgi), as in step 9 of module M00004.
3. D-Fructose 6-phosphate <=> D-Fructose 1,6-bisphosphate. ATP + D-Fructose 6-phosphate <=> ADP + D-Fructose 1,6-bisphosphate (R00756, EC 2.7.1.11). Catalysed by 6-phosphofructokinase 1: APS56_02875.
4. D-Fructose 1,6-bisphosphate <=> Glycerone phosphate + D-Glyceraldehyde 3-phosphate. Reaction R01068 (APS56_14320), as in step 7 of module M00003.
5. Glycerone phosphate <=> D-Glyceraldehyde 3-phosphate. Reaction R01015 (APS56_04945), as in step 6 of module M00003.
6. D-Glyceraldehyde 3-phosphate <=> 3-Phospho-D-glyceroyl phosphate. Reaction R01061 (APS56_02870, APS56_14720), as in step 5 of module M00003.
7. 3-Phospho-D-glyceroyl phosphate <=> 3-Phospho-D-glycerate. Reaction R01512 (pgk), as in step 4 of module M00003.
8. 3-Phospho-D-glycerate <=> 2-Phospho-D-glycerate. Reaction R01518 (APS56_06390), as in step 3 of module M00003.
9. 2-Phospho-D-glycerate <=> Phosphoenolpyruvate. Reaction R00658 (eno), as in step 2 of module M00003.
10. Phosphoenolpyruvate <=> Pyruvate. ATP + Pyruvate <=> ADP + Phosphoenolpyruvate (R00200, EC 2.7.1.40). Catalysed by pyruvate kinase: APS56_11435.

Lysine biosynthesis, succinyl-DAP pathway, aspartate => lysine (module M00016, partly present):
1. L-Aspartate <=> 4-Phospho-L-aspartate. Reaction R00480 (APS56_09505, APS56_11760, APS56_03575, APS56_07430), as in step 1 of module M00527.
2. 4-Phospho-L-aspartate <=> L-Aspartate 4-semialdehyde. Reaction R02291 (APS56_11240), as in step 2 of module M00527.
3. L-Aspartate 4-semialdehyde <=> (2S,4S)-4-Hydroxy-2,3,4,5-tetrahydrodipicolinate. Reaction R10147 (APS56_16370), as in step 3 of module M00527.
4. (2S,4S)-4-Hydroxy-2,3,4,5-tetrahydrodipicolinate <=> 2,3,4,5-Tetrahydrodipicolinate. Reaction R04198 (APS56_14485), as in step 4 of module M00527. Alternatively: Reaction R04199 (APS56_14485), as in step 4 of module M00527.
5. 2,3,4,5-Tetrahydrodipicolinate <=> N-Succinyl-2-L-amino-6-oxoheptanedioate. Succinyl-CoA + 2,3,4,5-Tetrahydrodipicolinate + H2O <=> CoA + N-Succinyl-2-L-amino-6-oxoheptanedioate (R04365, EC 2.3.1.117). Catalysed by 2,3,4,5-tetrahydropyridine-2,6-dicarboxylate N-succinyltransferase: APS56_04180.
6. N-Succinyl-2-L-amino-6-oxoheptanedioate <=> N-Succinyl-LL-2,6-diaminoheptanedioate. N-Succinyl-LL-2,6-diaminoheptanedioate + 2-Oxoglutarate <=> N-Succinyl-2-L-amino-6-oxoheptanedioate + L-Glutamate (R04475, EC 2.6.1.17). Catalysed by acetylornithine/N-succinyldiaminopimelate aminotransferase: APS56_03965, APS56_07495.
7. N-Succinyl-LL-2,6-diaminoheptanedioate <=> LL-2,6-Diaminoheptanedioate. Reaction R02734. No gene is listed for this step.
8. LL-2,6-Diaminoheptanedioate <=> meso-2,6-Diaminoheptanedioate. Reaction R02735 (APS56_16270), as in step 6 of module M00527.
9. meso-2,6-Diaminoheptanedioate <=> L-Lysine. Reaction R00451 (APS56_04275), as in step 7 of module M00527.

Riboflavin biosynthesis, plants and bacteria, GTP => riboflavin/FMN/FAD (module M00125, partly present):
1. GTP <=> 2,5-Diamino-6-(5-phospho-D-ribosylamino)pyrimidin-4(3H)-one. GTP + 4 H2O <=> Formate + 2,5-Diamino-6-(5-phospho-D-ribosylamino)pyrimidin-4(3H)-one + 2 Orthophosphate (R00425, EC 3.5.4.25). Catalysed by 3,4-dihydroxy 2-butanone 4-phosphate synthase / GTP cyclohydrolase II: APS56_02455.
2. 2,5-Diamino-6-(5-phospho-D-ribosylamino)pyrimidin-4(3H)-one <=> 5-Amino-6-(5'-phosphoribosylamino)uracil. 2,5-Diamino-6-(5-phospho-D-ribosylamino)pyrimidin-4(3H)-one + H2O <=> 5-Amino-6-(5'-phosphoribosylamino)uracil + Ammonia (R03459, EC 3.5.4.26). Catalysed by diaminohydroxyphosphoribosylaminopyrimidine deaminase / 5-amino-6-(5-phosphoribosylamino)uracil reductase: APS56_16325.
3. 5-Amino-6-(5'-phosphoribosylamino)uracil <=> 5-Amino-6-(5'-phospho-D-ribitylamino)uracil. 5-Amino-6-(5'-phospho-D-ribitylamino)uracil + NADP+ <=> 5-Amino-6-(5'-phosphoribosylamino)uracil + NADPH + H+ (R03458, EC 1.1.1.193). Catalysed by diaminohydroxyphosphoribosylaminopyrimidine deaminase / 5-amino-6-(5-phosphoribosylamino)uracil reductase: APS56_16325.
4. 5-Amino-6-(5'-phospho-D-ribitylamino)uracil <=> 5-Amino-6-(1-D-ribitylamino)uracil. Reaction R07280. No gene is listed for this step.
5. New starting compound: D-Ribulose 5-phosphate <=> L-3,4-Dihydroxybutan-2-one 4-phosphate. D-Ribulose 5-phosphate <=> L-3,4-Dihydroxybutan-2-one 4-phosphate + Formate (R07281, EC 4.1.99.12). Catalysed by 3,4-dihydroxy 2-butanone 4-phosphate synthase / GTP cyclohydrolase II: APS56_02455.
6. 5-Amino-6-(1-D-ribitylamino)uracil + L-3,4-Dihydroxybutan-2-one 4-phosphate <=> 6,7-Dimethyl-8-(D-ribityl)lumazine. 5-Amino-6-(1-D-ribitylamino)uracil + L-3,4-Dihydroxybutan-2-one 4-phosphate <=> 6,7-Dimethyl-8-(D-ribityl)lumazine + 2 H2O + Orthophosphate (R04457, EC 2.5.1.78). Catalysed by 6,7-dimethyl-8-ribityllumazine synthase: APS56_14435.
7. 6,7-Dimethyl-8-(D-ribityl)lumazine <=> Riboflavin. 2 6,7-Dimethyl-8-(D-ribityl)lumazine <=> Riboflavin + 5-Amino-6-(1-D-ribitylamino)uracil (R00066, EC 2.5.1.9). Catalysed by riboflavin synthase: APS56_11165.
8. Riboflavin <=> FMN. ATP + Riboflavin <=> ADP + FMN (R00549, EC 2.7.1.26). Catalysed by riboflavin kinase / FMN adenylyltransferase: APS56_09595.
9. FMN <=> FAD. ATP + FMN <=> Diphosphate + FAD (R00161, EC 2.7.7.2). Catalysed by riboflavin kinase / FMN adenylyltransferase: APS56_09595.

Menaquinone biosynthesis, chorismate (+ polyprenyl-PP) => menaquinol (module M00116, partly present):
1. Chorismate <=> Isochorismate (R01717, EC 5.4.4.2). Catalysed by isochorismate synthase: APS56_01345.
2. Isochorismate <=> 2-Succinyl-5-enolpyruvyl-6-hydroxy-3-cyclohexene-1-carboxylate. Isochorismate + 2-Oxoglutarate <=> 2-Succinyl-5-enolpyruvyl-6-hydroxy-3-cyclohexene-1-carboxylate + CO2 (R08165, EC 2.2.1.9). Catalysed by 2-succinyl-5-enolpyruvyl-6-hydroxy-3-cyclohexene-1-carboxylate synthase: APS56_01350.
3. 2-Succinyl-5-enolpyruvyl-6-hydroxy-3-cyclohexene-1-carboxylate <=> (1R,6R)-6-Hydroxy-2-succinylcyclohexa-2,4-diene-1-carboxylate. Reaction R08166. No gene is listed for this step.
4. (1R,6R)-6-Hydroxy-2-succinylcyclohexa-2,4-diene-1-carboxylate <=> 2-Succinylbenzoate. 2-Succinylbenzoate + H2O <=> (1R,6R)-6-Hydroxy-2-succinylcyclohexa-2,4-diene-1-carboxylate (R04031, EC 4.2.1.113). Catalysed by o-succinylbenzoate synthase: APS56_00190.
5. 2-Succinylbenzoate <=> 2-Succinylbenzoyl-CoA. ATP + 2-Succinylbenzoate + CoA <=> AMP + Diphosphate + 2-Succinylbenzoyl-CoA (R04030, EC 6.2.1.26). Catalysed by o-succinylbenzoate---CoA ligase: APS56_00200.
6. 2-Succinylbenzoyl-CoA <=> 1,4-Dihydroxy-2-naphthoyl-CoA. 2-Succinylbenzoyl-CoA <=> 1,4-Dihydroxy-2-naphthoyl-CoA + H2O (R07263, EC 4.1.3.36). Catalysed by naphthoate synthase: APS56_00175.
7. 1,4-Dihydroxy-2-naphthoyl-CoA <=> 1,4-Dihydroxy-2-naphthoate. 1,4-Dihydroxy-2-naphthoyl-CoA + H2O <=> 1,4-Dihydroxy-2-naphthoate + CoA (R07262, EC 3.1.2.28). Catalysed by 1,4-dihydroxy-2-naphthoyl-CoA hydrolase: APS56_01340.
8. 1,4-Dihydroxy-2-naphthoate + all-trans-Polyprenyl diphosphate <=> Demethylmenaquinol. all-trans-Polyprenyl diphosphate + 1,4-Dihydroxy-2-naphthoate <=> Demethylmenaquinol + Diphosphate + CO2 (R10757, EC 2.5.1.74). Catalysed by 1,4-dihydroxy-2-naphthoate polyprenyltransferase: APS56_00180.
9. Demethylmenaquinol <=> Menaquinol. Demethylmenaquinol + S-Adenosyl-L-methionine <=> Menaquinol + S-Adenosyl-L-homocysteine (R09736, EC 2.1.1.163). Catalysed by demethylmenaquinone methyltransferase / 2-methoxy-6-polyprenyl-1,4-benzoquinol methylase: APS56_14340.

Methionine biosynthesis, aspartate => homoserine => methionine (module M00017, partly present):
1. L-Aspartate <=> 4-Phospho-L-aspartate. Reaction R00480 (APS56_09505, APS56_11760, APS56_03575, APS56_07430), as in step 1 of module M00527.
2. 4-Phospho-L-aspartate <=> L-Aspartate 4-semialdehyde. Reaction R02291 (APS56_11240), as in step 2 of module M00527.
3. L-Aspartate 4-semialdehyde <=> L-Homoserine. Reaction R01773 (APS56_03575, APS56_07430), as in step 3 of module M00018. Alternatively: Reaction R01775 (APS56_03575, APS56_07430), as in step 3 of module M00018.
4. L-Homoserine <=> O-Succinyl-L-homoserine. Reaction R01777. No gene is listed for this step.
5. O-Succinyl-L-homoserine <=> L-Cystathionine. Reaction R03260. No gene is listed for this step.
6. From the product of step 3: L-Homoserine <=> O-Phospho-L-homoserine. Reaction R01771 (APS56_03580), as in step 4 of module M00018.
7. O-Phospho-L-homoserine <=> L-Cystathionine. Reaction R13363. No gene is listed for this step.
8. L-Cystathionine <=> L-Homocysteine. L-Cystathionine + H2O <=> L-Homocysteine + Ammonia + Pyruvate (R01286, EC 4.4.1.13). Catalysed by cysteine-S-conjugate beta-lyase: APS56_01840.
9. L-Homocysteine <=> L-Methionine. 5-Methyltetrahydrofolate + L-Homocysteine <=> Tetrahydrofolate + L-Methionine (R00946, EC 2.1.1.13). Catalysed by 5-methyltetrahydrofolate--homocysteine methyltransferase: APS56_07360, APS56_07365.

Siroheme biosynthesis, glutamyl-tRNA => siroheme (module M00846, partly present):
1. L-Glutamyl-tRNA(Glu) <=> (S)-4-Amino-5-oxopentanoate. Reaction R04109 (APS56_10460), as in step 2 of module M00121.
2. (S)-4-Amino-5-oxopentanoate <=> 5-Aminolevulinate. Reaction R02272 (APS56_13620), as in step 3 of module M00121.
3. 5-Aminolevulinate <=> Porphobilinogen. Reaction R00036 (APS56_10500), as in step 4 of module M00121.
4. Porphobilinogen <=> Hydroxymethylbilane. Reaction R00084 (APS56_10465), as in step 5 of module M00121.
5. Hydroxymethylbilane <=> Uroporphyrinogen III. Reaction R03165 (APS56_12320), as in step 6 of module M00121.
6. Uroporphyrinogen III <=> Precorrin 2. 2 S-Adenosyl-L-methionine + Uroporphyrinogen III <=> 2 S-Adenosyl-L-homocysteine + Precorrin 2 (R03194, EC 2.1.1.107). Catalysed by uroporphyrin-III C-methyltransferase: APS56_07390.
7. Precorrin 2 <=> Sirohydrochlorin. Precorrin 2 + NAD+ <=> Sirohydrochlorin + NADH + H+ (R03947, EC 1.3.1.76). Catalysed by precorrin-2 dehydrogenase: APS56_07385.
8. Sirohydrochlorin <=> Siroheme. Reaction R02864. No gene is listed for this step.

NAD biosynthesis, tryptophan => quinolinate => NAD (module M00912, partly present):
1. L-Tryptophan <=> L-Formylkynurenine. L-Tryptophan + Oxygen <=> L-Formylkynurenine (R00678, EC 1.13.11.11). Catalysed by tryptophan 2,3-dioxygenase: APS56_12145.
2. L-Formylkynurenine <=> L-Kynurenine. Reaction R01959. No gene is listed for this step.
3. L-Kynurenine <=> 3-Hydroxy-L-kynurenine. L-Kynurenine + Oxygen + NADPH + H+ <=> 3-Hydroxy-L-kynurenine + NADP+ + H2O (R01960, EC 1.14.13.9). Catalysed by kynurenine 3-monooxygenase: APS56_14275.
4. 3-Hydroxy-L-kynurenine <=> 3-Hydroxyanthranilate. 3-Hydroxy-L-kynurenine + H2O <=> 3-Hydroxyanthranilate + L-Alanine (R02668, EC 3.7.1.3). Catalysed by kynureninase: APS56_14280.
5. 3-Hydroxyanthranilate <=> 2-Amino-3-carboxymuconate semialdehyde. 3-Hydroxyanthranilate + Oxygen <=> 2-Amino-3-carboxymuconate semialdehyde (R02665, EC 1.13.11.6). Catalysed by 3-hydroxyanthranilate 3,4-dioxygenase: APS56_14265.
6. 2-Amino-3-carboxymuconate semialdehyde <=> Quinolinate. Quinolinate + H2O <=> 2-Amino-3-carboxymuconate semialdehyde (R04293). Non-enzymatic.
7. Quinolinate <=> Nicotinate D-ribonucleotide. Reaction R03348 (APS56_03895), as in step 3 of module M00115.
8. Nicotinate D-ribonucleotide <=> Deamino-NAD+. Reaction R03005 (APS56_10010), as in step 4 of module M00115.
9. Deamino-NAD+ <=> NAD+. Reaction R00189 (APS56_13405), as in step 5 of module M00115.

Formaldehyde assimilation, serine pathway (module M00346, partly present):
1. Glycine <=> L-Serine. 5,10-Methylenetetrahydrofolate + Glycine + H2O <=> Tetrahydrofolate + L-Serine (R00945, EC 2.1.2.1). Catalysed by glycine hydroxymethyltransferase: glyA (APS56_03700).
2. L-Serine <=> Hydroxypyruvate. Reaction R00588. No gene is listed for this step.
3. Hydroxypyruvate <=> D-Glycerate. D-Glycerate + NAD+ <=> Hydroxypyruvate + NADH + H+ (R01388, EC 1.1.1.29). Catalysed by glycerate dehydrogenase: APS56_04150.
4. D-Glycerate <=> 2-Phospho-D-glycerate. D-Glycerate + ATP <=> 2-Phospho-D-glycerate + ADP (R08572, EC 2.7.1.165). Catalysed by glycerate 2-kinase: APS56_12235.
5. 2-Phospho-D-glycerate <=> Phosphoenolpyruvate. Reaction R00658 (eno), as in step 2 of module M00003.
6. Phosphoenolpyruvate <=> Oxaloacetate. Reaction R00345 (APS56_09465), as in step 3 of module M00173.
7. Oxaloacetate <=> (S)-Malate. Reaction R00342 (APS56_13830), as in step 10 of module M00009.
8. (S)-Malate <=> L-Malyl-CoA. Reaction R01256. No gene is listed for this step.
9. L-Malyl-CoA <=> Glyoxylate. Reaction R00473. No gene is listed for this step.
10. Glyoxylate <=> Glycine. Reaction R00588. No gene is listed for this step.

De novo pyrimidine biosynthesis, glutamine (+ PRPP) => UMP (module M00051, partly present):
1. L-Glutamine <=> Carbamoyl phosphate. 2 ATP + L-Glutamine + HCO3- + H2O <=> 2 ADP + Orthophosphate + L-Glutamate + Carbamoyl phosphate (R00575, EC 6.3.5.5). Catalysed by carbamoyl-phosphate synthase large subunit: APS56_02240, APS56_06205, APS56_15270; carbamoyl-phosphate synthase small subunit: APS56_14080.
2. Carbamoyl phosphate <=> N-Carbamoyl-L-aspartate. Carbamoyl phosphate + L-Aspartate <=> Orthophosphate + N-Carbamoyl-L-aspartate (R01397, EC 2.1.3.2). Catalysed by aspartate carbamoyltransferase catalytic subunit: APS56_01655.
3. N-Carbamoyl-L-aspartate <=> (S)-Dihydroorotate. (S)-Dihydroorotate + H2O <=> N-Carbamoyl-L-aspartate (R01993, EC 3.5.2.3). Catalysed by dihydroorotase: APS56_12335, APS56_16485.
4. (S)-Dihydroorotate <=> Orotate. (S)-Dihydroorotate + Quinone <=> Orotate + Hydroquinone (R01868, EC 1.3.5.2). Catalysed by dihydroorotate dehydrogenase: APS56_04540.
5. Orotate + 5-Phospho-alpha-D-ribose 1-diphosphate <=> Orotidine 5'-phosphate. Orotidine 5'-phosphate + Diphosphate <=> Orotate + 5-Phospho-alpha-D-ribose 1-diphosphate (R01870, EC 2.4.2.10). Catalysed by orotate phosphoribosyltransferase: APS56_14140.
6. Orotidine 5'-phosphate <=> UMP. Orotidine 5'-phosphate <=> UMP + CO2 (R00965, EC 4.1.1.23). Catalysed by orotidine-5'-phosphate decarboxylase: APS56_04510.

Pimeloyl-ACP biosynthesis, BioC-BioH pathway, malonyl-ACP => pimeloyl-ACP (module M00572, partly present):
1. Malonyl-[acyl-carrier protein] <=> Malonyl-[acp] methyl ester. Reaction R09543. No gene is listed for this step.
2. Malonyl-[acp] methyl ester <=> 3-Ketoglutaryl-[acp] methyl ester. Malonyl-[acp] methyl ester + Malonyl-[acyl-carrier protein] <=> 3-Ketoglutaryl-[acp] methyl ester + CO2 + Acyl-carrier protein (R10115, EC 2.3.1.179). Catalysed by 3-oxoacyl-[acyl-carrier-protein] synthase II: APS56_11420.
3. 3-Ketoglutaryl-[acp] methyl ester <=> 3-Hydroxyglutaryl-[acp] methyl ester. 3-Ketoglutaryl-[acp] methyl ester + NADPH + H+ <=> 3-Hydroxyglutaryl-[acp] methyl ester + NADP+ (R10116, EC 1.1.1.100). Catalysed by 3-oxoacyl-[acyl-carrier protein] reductase: APS56_02005, APS56_02855, APS56_14270, APS56_15130.
4. 3-Hydroxyglutaryl-[acp] methyl ester <=> Enoylglutaryl-[acp] methyl ester. Reaction R10117. No gene is listed for this step.
5. Enoylglutaryl-[acp] methyl ester <=> Glutaryl-[acp] methyl ester. Enoylglutaryl-[acp] methyl ester + NADPH + H+ <=> Glutaryl-[acp] methyl ester + NADP+ (R10118, EC 1.3.1.10). Catalysed by enoyl-[acyl-carrier protein] reductase I: APS56_16400.
6. Glutaryl-[acp] methyl ester <=> 3-Ketopimeloyl-[acp] methyl ester. Glutaryl-[acp] methyl ester + Malonyl-[acyl-carrier protein] <=> 3-Ketopimeloyl-[acp] methyl ester + CO2 + Acyl-carrier protein (R10119, EC 2.3.1.179). Catalysed by 3-oxoacyl-[acyl-carrier-protein] synthase II: APS56_11420.
7. 3-Ketopimeloyl-[acp] methyl ester <=> 3-Hydroxypimeloyl-[acp] methyl ester. 3-Ketopimeloyl-[acp] methyl ester + NADPH + H+ <=> 3-Hydroxypimeloyl-[acp] methyl ester + NADP+ (R10120, EC 1.1.1.100). Catalysed by 3-oxoacyl-[acyl-carrier protein] reductase: APS56_02005, APS56_02855, APS56_14270, APS56_15130.
8. 3-Hydroxypimeloyl-[acp] methyl ester <=> Enoylpimeloyl-[acp] methyl ester. Reaction R10121. No gene is listed for this step.
9. Enoylpimeloyl-[acp] methyl ester <=> Pimeloyl-[acyl-carrier protein] methyl ester. Enoylpimeloyl-[acp] methyl ester + NADPH + H+ <=> Pimeloyl-[acyl-carrier protein] methyl ester + NADP+ (R10122, EC 1.3.1.10). Catalysed by enoyl-[acyl-carrier protein] reductase I: APS56_16400.
10. Pimeloyl-[acyl-carrier protein] methyl ester <=> Pimeloyl-[acyl-carrier protein]. Reaction R09725. No gene is listed for this step.

Arginine biosynthesis, glutamate => acetylcitrulline => arginine (module M00845, partly present):
1. L-Glutamate <=> N-Acetyl-L-glutamate. Reaction R00259. No gene is listed for this step.
2. N-Acetyl-L-glutamate <=> N-Acetyl-L-glutamate 5-phosphate. ATP + N-Acetyl-L-glutamate <=> ADP + N-Acetyl-L-glutamate 5-phosphate (R02649, EC 2.7.2.8). Catalysed by acetylglutamate kinase: APS56_07475.
3. N-Acetyl-L-glutamate 5-phosphate <=> N-Acetyl-L-glutamate 5-semialdehyde. N-Acetyl-L-glutamate 5-semialdehyde + Orthophosphate + NADP+ <=> N-Acetyl-L-glutamate 5-phosphate + NADPH + H+ (R03443, EC 1.2.1.38). Catalysed by N-acetyl-gamma-glutamyl-phosphate reductase: APS56_07500.
4. N-Acetyl-L-glutamate 5-semialdehyde <=> N-Acetylornithine. N-Acetylornithine + 2-Oxoglutarate <=> N-Acetyl-L-glutamate 5-semialdehyde + L-Glutamate (R02283, EC 2.6.1.11). Catalysed by acetylornithine/N-succinyldiaminopimelate aminotransferase: APS56_03965, APS56_07495.
5. N-Acetylornithine + Carbamoyl phosphate <=> N-Acetyl-L-citrulline. Reaction R07245. No gene is listed for this step.
6. N-Acetyl-L-citrulline <=> L-Citrulline. N-Acetyl-L-citrulline + H2O <=> Acetate + L-Citrulline (R09107, EC 3.5.1.16). Catalysed by acetylornithine deacetylase: APS56_06495, APS56_07470.
7. L-Citrulline + L-Aspartate <=> N-(L-Arginino)succinate. ATP + L-Citrulline + L-Aspartate <=> AMP + Diphosphate + N-(L-Arginino)succinate (R01954, EC 6.3.4.5). Catalysed by argininosuccinate synthase: APS56_07505.
8. N-(L-Arginino)succinate <=> L-Arginine + Fumarate. N-(L-Arginino)succinate <=> Fumarate + L-Arginine (R01086, EC 4.3.2.1). Catalysed by argininosuccinate lyase: APS56_07465.

PreQ1 biosynthesis, GTP => 7-Aminomethyl-7-deazaguanine (module M00988, partly present):
1. GTP <=> Formamidopyrimidine nucleoside triphosphate. Reaction R00428 (APS56_03830, APS56_15485), as in step 1 of module M00126.
2. Formamidopyrimidine nucleoside triphosphate <=> 2,5-Diaminopyrimidine nucleoside triphosphate. Reaction R05046 (APS56_03830, APS56_15485), as in step 2 of module M00126.
3. 2,5-Diaminopyrimidine nucleoside triphosphate <=> 2,5-Diamino-6-(5'-triphosphoryl-3',4'-trihydroxy-2'-oxopentyl)-amino-4-oxopyrimidine. Reaction R05048 (APS56_03830, APS56_15485), as in step 3 of module M00126.
4. 2,5-Diamino-6-(5'-triphosphoryl-3',4'-trihydroxy-2'-oxopentyl)-amino-4-oxopyrimidine <=> 7,8-Dihydroneopterin 3'-triphosphate. Reaction R04639 (APS56_03830, APS56_15485), as in step 4 of module M00126.
5. 7,8-Dihydroneopterin 3'-triphosphate <=> 6-Carboxy-5,6,7,8-tetrahydropterin. 7,8-Dihydroneopterin 3'-triphosphate + H2O <=> 6-Carboxy-5,6,7,8-tetrahydropterin + Acetaldehyde + Triphosphate (R09959, EC 4.1.2.50). Catalysed by 6-pyruvoyltetrahydropterin/6-carboxytetrahydropterin synthase: APS56_05505, APS56_11310.
6. 6-Carboxy-5,6,7,8-tetrahydropterin <=> 7-Carboxy-7-carbaguanine. 6-Carboxy-5,6,7,8-tetrahydropterin <=> 7-Carboxy-7-carbaguanine + Ammonia (R10002, EC 4.3.99.3). Catalysed by 7-carboxy-7-deazaguanine synthase: APS56_14200.
7. 7-Carboxy-7-carbaguanine <=> 7-Cyano-7-carbaguanine. Reaction R09978. No gene is listed for this step.
8. 7-Cyano-7-carbaguanine <=> 7-Aminomethyl-7-carbaguanine. Reaction R07605. No gene is listed for this step.

Shikimate pathway, phosphoenolpyruvate + erythrose-4P => chorismate (module M00022, partly present):
1. Phosphoenolpyruvate + D-Erythrose 4-phosphate <=> 2-Dehydro-3-deoxy-D-arabino-heptonate 7-phosphate. Reaction R01826. No gene is listed for this step.
2. 2-Dehydro-3-deoxy-D-arabino-heptonate 7-phosphate <=> 3-Dehydroquinate. 2-Dehydro-3-deoxy-D-arabino-heptonate 7-phosphate <=> 3-Dehydroquinate + Orthophosphate (R03083, EC 4.2.3.4). Catalysed by 3-dehydroquinate synthase: APS56_02085.
3. 3-Dehydroquinate <=> 3-Dehydroshikimate. 3-Dehydroquinate <=> 3-Dehydroshikimate + H2O (R03084, EC 4.2.1.10). Catalysed by 3-dehydroquinate dehydratase II: APS56_03305.
4. 3-Dehydroshikimate <=> Shikimate. Reaction R02413. No gene is listed for this step.
5. Shikimate <=> Shikimate 3-phosphate. ATP + Shikimate <=> ADP + Shikimate 3-phosphate (R02412, EC 2.7.1.71). Catalysed by shikimate kinase: APS56_04065.
6. Shikimate 3-phosphate <=> 5-O-(1-Carboxyvinyl)-3-phosphoshikimate. Phosphoenolpyruvate + Shikimate 3-phosphate <=> Orthophosphate + 5-O-(1-Carboxyvinyl)-3-phosphoshikimate (R03460, EC 2.5.1.19). Catalysed by 3-phosphoshikimate 1-carboxyvinyltransferase: APS56_07275.
7. 5-O-(1-Carboxyvinyl)-3-phosphoshikimate <=> Chorismate. 5-O-(1-Carboxyvinyl)-3-phosphoshikimate <=> Chorismate + Orthophosphate (R01714, EC 4.2.3.5). Catalysed by chorismate synthase: APS56_02345.

Pyrimidine deoxyribonucleotide biosynthesis, UDP => dTTP (module M00938, partly present):
1. UDP <=> dUDP. Reaction R02018 (APS56_05050, APS56_09375, APS56_09380), as in step 7 of module M00053.
2. dUDP <=> dUTP. Reaction R02331 (APS56_14400), as in step 8 of module M00053.
3. dUTP <=> dUMP. dUTP + H2O <=> dUMP + Diphosphate (R02100, EC 3.6.1.23). Catalysed by dUTP diphosphatase: APS56_10645.
4. dUMP <=> dTMP. dUMP + 5,10-Methylenetetrahydrofolate <=> Dihydrofolate + dTMP (R02101, EC 2.1.1.45). Catalysed by thymidylate synthase: APS56_08830.
5. dTMP <=> dTDP. Reaction R02094. No gene is listed for this step.
6. dTDP <=> dTTP. ATP + dTDP <=> ADP + dTTP (R02093, EC 2.7.4.6). Catalysed by nucleoside-diphosphate kinase: APS56_14400.

Glucuronate degradation, glucuronate => pyruvate + glyceraldehyde-3P (module M00061, partly present):
1. D-Glucuronate <=> D-Fructuronate (R01482, EC 5.3.1.12). Catalysed by glucuronate isomerase: APS56_00520, APS56_12625.
2. D-Fructuronate <=> D-Mannonate. Reaction R02454. No gene is listed for this step.
3. D-Mannonate <=> 2-Dehydro-3-deoxy-D-gluconate. D-Mannonate <=> 2-Dehydro-3-deoxy-D-gluconate + H2O (R05606, EC 4.2.1.8). Catalysed by mannonate dehydratase: APS56_14985; mannonate dehydratase: APS56_15115.
4. 2-Dehydro-3-deoxy-D-gluconate <=> 2-Dehydro-3-deoxy-6-phospho-D-gluconate. Reaction R01541 (APS56_00530, APS56_03680), as in step 4 of module M00631.
5. 2-Dehydro-3-deoxy-6-phospho-D-gluconate <=> Pyruvate + D-Glyceraldehyde 3-phosphate. Reaction R05605 (APS56_00525), as in step 5 of module M00631.

Pantothenate biosynthesis, valine/L-aspartate => pantothenate (module M00119, partly present):
1. L-Valine <=> 3-Methyl-2-oxobutanoic acid. Reaction R01214 (APS56_04455, APS56_15815), as in step 5 of module M00019.
2. 3-Methyl-2-oxobutanoic acid <=> 2-Dehydropantoate. 5,10-Methylenetetrahydrofolate + 3-Methyl-2-oxobutanoic acid + H2O <=> Tetrahydrofolate + 2-Dehydropantoate (R01226, EC 2.1.2.11). Catalysed by 3-methyl-2-oxobutanoate hydroxymethyltransferase: APS56_02390.
3. 2-Dehydropantoate <=> (R)-Pantoate. Reaction R02472. No gene is listed for this step.
4. New starting compound: L-Aspartate <=> beta-Alanine. L-Aspartate <=> beta-Alanine + CO2 (R00489, EC 4.1.1.11). Catalysed by aspartate 1-decarboxylase: APS56_12060.
5. (R)-Pantoate + beta-Alanine <=> Pantothenate. ATP + (R)-Pantoate + beta-Alanine <=> AMP + Diphosphate + Pantothenate (R02473, EC 6.3.2.1). Catalysed by pantoate--beta-alanine ligase: APS56_12055.

C5 isoprenoid biosynthesis, mevalonate pathway (module M00095, partly present):
1. Acetyl-CoA <=> Acetoacetyl-CoA. 2 Acetyl-CoA <=> CoA + Acetoacetyl-CoA (R00238, EC 2.3.1.16, 2.3.1.9). Catalysed by acetyl-CoA C-acetyltransferase: APS56_03250; acetyl-CoA acyltransferase: APS56_07800.
2. Acetoacetyl-CoA + Acetyl-CoA <=> (S)-3-Hydroxy-3-methylglutaryl-CoA. Reaction R01978. No gene is listed for this step.
3. (S)-3-Hydroxy-3-methylglutaryl-CoA <=> (R)-Mevalonate. Reaction R02082. No gene is listed for this step.
4. (R)-Mevalonate <=> (R)-5-Phosphomevalonate. ATP + (R)-Mevalonate <=> ADP + (R)-5-Phosphomevalonate (R02245, EC 2.7.1.36). Catalysed by mevalonate kinase: APS56_09070.
